Cardiolipin Biosynthesis CL(18:1(9Z)/16:0/20:4(5Z,8Z,11Z,14Z)/16:0) (SMP0094375, PW095396)

Organism: Rattus norvegicus
Category: Metabolic

Description
Cardiolipin (CL) is an important component of the inner mitochondrial membrane where it constitutes about 20% of the total lipid composition. It is essential for the optimal function of numerous enzymes that are involved in mitochondrial energy metabolism (Wikipedia). Cardiolipin biosynthesis occurs mainly in the mitochondria, but there also exists an alternative synthesis route for CDP-diacylglycerol that takes place in the endoplasmic reticulum. This second route may supplement this pathway. All membrane-localized enzymes are coloured dark green in the image. First, dihydroxyacetone phosphate (or glycerone phosphate) from glycolysis is used by the cytosolic enzyme glycerol-3-phosphate dehydrogenase [NAD(+)] to synthesize sn-glycerol 3-phosphate. Second, the mitochondrial outer membrane enzyme glycerol-3-phosphate acyltransferase esterifies an acyl-group to the sn-1 position of sn-glycerol 3-phosphate to form 1-acyl-sn-glycerol 3-phosphate (lysophosphatidic acid or LPA). Third, the enzyme 1-acyl-sn-glycerol-3-phosphate acyltransferase converts LPA into phosphatidic acid (PA or 1,2-diacyl-sn-glycerol 3-phosphate) by esterifying an acyl-group to the sn-2 position of the glycerol backbone. PA is then transferred to the inner mitochondrial membrane to continue cardiolipin synthesis. Fourth, magnesium-dependent phosphatidate cytidylyltransferase catalyzes the conversion of PA into CDP-diacylglycerol. Fifth, CDP-diacylglycerol--glycerol-3-phosphate 3-phosphatidyltransferase synthesizes phosphatidylglycerophosphate (PGP). Sixth, phosphatidylglycerophosphatase and protein-tyrosine phosphatase dephosphorylates PGP to form phosphatidylglycerol (PG). Last, cardiolipin synthase catalyzes the synthesis of cardiolipin by transferring a phosphatidyl group from a second CDP-diacylglycerol to PG. It requires a divalent metal cation cofactor.

Reactions and transport
1. NADH + Dihydroxyacetone phosphate + Hydrogen Ion => NAD + Glycerol 3-phosphate; catalyst: Glycerol-3-phosphate dehydrogenase [NAD(+)], cytoplasmic (Gpd1l)
2. Oleoyl-CoA + Glycerol 3-phosphate => Coenzyme A + LPA(18:1(9Z)/0:0); catalyst: Glycerol-3-phosphate acyltransferase 2, mitochondrial (Gpat2)
3. LPA(18:1(9Z)/0:0) + Palmityl-CoA => Coenzyme A + PA(18:1(9Z)/16:0); catalyst: 1-acylglycerol-3-phosphate O-acyltransferase 1
4. Transport: PA(18:1(9Z)/16:0) [Mitochondrial Outer Membrane] => PA(18:1(9Z)/16:0) [Mitochondrial Inner Membrane]
5. PA(18:1(9Z)/16:0) + Cytidine triphosphate => CDP-DG(18:1(9Z)/16:0) + Pyrophosphate; catalyst: Phosphatidate cytidylyltransferase (Cds2); EC 2.7.7.41
6. CDP-DG(18:1(9Z)/16:0) + Glycerol 3-phosphate => Cytidine monophosphate + PGP(18:1(9Z)/16:0); catalyst: CDP-diacylglycerol--glycerol-3-phosphate 3-phosphatidyltransferase (Pgs1); EC 2.7.8.5
7. PGP(18:1(9Z)/16:0) + Water => PG(18:1(9Z)/16:0) + Phosphate; catalyst: Phosphatidylglycerophosphatase and protein-tyrosine phosphatase 1 (Ptpmt1)
8. PG(18:1(9Z)/16:0) + CDP-DG(20:4(5Z,8Z,11Z,14Z)/16:0) => Cytidine monophosphate + CL(18:1(9Z)/16:0/20:4(5Z,8Z,11Z,14Z)/16:0); catalyst: Cardiolipin synthase (CMP-forming) (Crls1)

Linked pathways
Glycolysis via Dihydroxyacetone phosphate

Proteins
Phosphatidate cytidylyltransferase (Cds2, G3V8W2); Phosphatidylglycerophosphatase and protein-tyrosine phosphatase 1 (Ptpmt1, G3V7B6); CDP-diacylglycerol--glycerol-3-phosphate 3-phosphatidyltransferase (Pgs1, D4A5W8); Cardiolipin synthase (CMP-forming) (Crls1, Q5U2V5); Glycerol-3-phosphate dehydrogenase [NAD(+)] (Gpd1l, D3ZAP9); Glycerol-3-phosphate acyltransferase 2, mitochondrial (Gpat2, D3ZI76); 1-acylglycerol-3-phosphate O-acyltransferase 1

Metabolites
CDP-DG(18:1(9Z)/16:0); CDP-DG(20:4(5Z,8Z,11Z,14Z)/16:0); CL(18:1(9Z)/16:0/20:4(5Z,8Z,11Z,14Z)/16:0); Coenzyme A; Cytidine monophosphate; Cytidine triphosphate; Dihydroxyacetone phosphate; Glycerol 3-phosphate; Hydrogen Ion; LPA(18:1(9Z)/0:0); NAD; NADH; Oleoyl-CoA; PA(18:1(9Z)/16:0); PG(18:1(9Z)/16:0); PGP(18:1(9Z)/16:0); Palmityl-CoA; Phosphate; Pyrophosphate; Water